Glycerolipid metabolism in Phocaeicola vulgatus ATCC 8482
Subsystem of . (ModelSEED/MicrobiomeNotebooks), a genome-scale metabolic model of Phocaeicola vulgatus ATCC 8482. It holds 3 reactions and 4 genes.
The model file names no subsystems; reactions are grouped by the subsystem or pathway that their identifiers have in BiGG, VMH, KEGG or MetaCyc, so a group may be only a fragment of its pathway.

1. ATP:glycerol 3-phosphotransferase, EC 2.7.1.30
   ATP + Glycerol → ADP + H+ + Glycerol-3-phosphate  (cytosol)
   Genes: FDDJJK_01880

2. Glycerol:NAD+ oxidoreductase, EC 1.1.1.-, 1.1.1.1, 1.1.1.21
   NAD + Glycerol ⇌ NADH + H+ + D-Glyceraldehyde  (cytosol)
   Genes: FDDJJK_01045 or FDDJJK_03945

3. D-Glyceraldehyde:NAD+ oxidoreductase, EC 1.2.1.3
   H2O + NAD + D-Glyceraldehyde → NADH + 2 H+ + Glycerate  (cytosol)
   Genes: FDDJJK_09295

Genes: FDDJJK_01880, FDDJJK_01045, FDDJJK_03945, FDDJJK_09295